# Alanine, aspartate and glutamate metabolism - Staphylococcus aureus subsp. aureus 6850 (MSSA)
KEGG pathway saue00250
Organism: Staphylococcus aureus subsp. aureus 6850 (MSSA) (Prokaryotes > Bacteria > Bacilli > Staphylococcus)
Genes are placed on KEGG's reference pathway by orthology. The organism may not use every step.
Class: Metabolism > Amino acid metabolism

Reactions
* 4-Aminobutanoate <=> Succinate semialdehyde. 4-Aminobutanoate + 2-Oxoglutarate <=> Succinate semialdehyde + L-Glutamate (R01648, EC 2.6.1.19). Catalysed by 4-aminobutyrate aminotransferase: RSAU_002445.
* L-Glutamate <=> Ammonia + 2-Oxoglutarate. L-Glutamate + NAD+ + H2O <=> 2-Oxoglutarate + Ammonia + NADH + H+ (R00243, EC 1.4.1.2). Catalysed by glutamate dehydrogenase: gluD (RSAU_000835).
* L-Glutamate <=> Ammonia + 2-Oxoglutarate. L-Glutamate + NADP+ + H2O <=> 2-Oxoglutarate + Ammonia + NADPH + H+ (R00248, EC 1.4.1.13). Catalysed by glutamate synthase (NADPH) large chain: gltA (RSAU_000405); glutamate synthase (NADPH) small chain: gltB (RSAU_000406).
* L-Glutamine + 2-Oxoglutarate => L-Glutamate. 2 L-Glutamate + NADP+ <=> L-Glutamine + 2-Oxoglutarate + NADPH + H+ (R00114, EC 1.4.1.13). Catalysed by glutamate synthase (NADPH) large chain: gltA; glutamate synthase (NADPH) small chain: gltB.
* L-Glutamate => L-Glutamine. ATP + L-Glutamate + Ammonia <=> ADP + Orthophosphate + L-Glutamine (R00253, EC 6.3.1.2). Catalysed by glutamine synthetase: glnA (RSAU_001192).
* L-Glutamine => Ammonia + L-Glutamate. L-Glutamine + H2O <=> L-Glutamate + Ammonia (R00256, EC 3.5.1.2, 6.3.5.5). Catalysed by carbamoyl-phosphate synthase large subunit: pyrAB (RSAU_001086); carbamoyl-phosphate synthase small subunit: pyrAA (RSAU_001085); phosphoribosylformylglycinamidine synthase subunit PurQ / glutaminase: purQ (RSAU_000955).
* L-Glutamine => Carbamoyl phosphate. 2 ATP + L-Glutamine + HCO3- + H2O <=> 2 ADP + Orthophosphate + L-Glutamate + Carbamoyl phosphate (R00575, EC 6.3.5.5). Catalysed by carbamoyl-phosphate synthase large subunit: pyrAB; carbamoyl-phosphate synthase small subunit: pyrAA.
* 2-Oxoglutaramate => 2-Oxoglutarate. 2-Oxoglutaramate + H2O <=> 2-Oxoglutarate + Ammonia (R00269, EC 3.5.1.3). Catalysed by omega-amidase: RSAU_001865.
* L-Glutamine => D-Glucosamine 6-phosphate. L-Glutamine + D-Fructose 6-phosphate <=> L-Glutamate + D-Glucosamine 6-phosphate (R00768, EC 2.6.1.16). Catalysed by glutamine---fructose-6-phosphate transaminase (isomerizing): glmS (RSAU_001991).
* L-Glutamine => 5-Phosphoribosylamine. 5-Phosphoribosylamine + Diphosphate + L-Glutamate <=> L-Glutamine + 5-Phospho-alpha-D-ribose 1-diphosphate + H2O (R01072, EC 2.4.2.14). Catalysed by amidophosphoribosyltransferase: purF (RSAU_000957).
* (S)-1-Pyrroline-5-carboxylate <=> L-Glutamate. (S)-1-Pyrroline-5-carboxylate + NAD+ + 2 H2O <=> L-Glutamate + NADH + H+ (R00707, EC 1.2.1.88). Catalysed by 1-pyrroline-5-carboxylate dehydrogenase: rocA (RSAU_002395).
* (S)-1-Pyrroline-5-carboxylate <=> L-Glutamate. (S)-1-Pyrroline-5-carboxylate + NADP+ + 2 H2O <=> L-Glutamate + NADPH + H+ (R00708, EC 1.2.1.88). Catalysed by 1-pyrroline-5-carboxylate dehydrogenase: rocA.
* Pyruvate => L-Alanine. L-Alanine + NAD+ + H2O <=> Pyruvate + Ammonia + NADH + H+ (R00396, EC 1.4.1.1). Catalysed by alanine dehydrogenase: ald2 (RSAU_001566).
* 2-Oxosuccinamate => Oxaloacetate. 2-Oxosuccinamate + H2O <=> Oxaloacetate + Ammonia (R00348, EC 3.5.1.3). Catalysed by omega-amidase: RSAU_001865.
* L-Asparagine => L-Aspartate. L-Asparagine + H2O <=> L-Aspartate + Ammonia (R00485, EC 3.5.1.1). Catalysed by L-asparaginase: ansA (RSAU_001349).
* L-Aspartate => N6-(1,2-Dicarboxyethyl)-AMP. GTP + IMP + L-Aspartate <=> GDP + Orthophosphate + N6-(1,2-Dicarboxyethyl)-AMP (R01135, EC 6.3.4.4). Catalysed by adenylosuccinate synthase: purA (RSAU_000017).
* N6-(1,2-Dicarboxyethyl)-AMP => Fumarate. N6-(1,2-Dicarboxyethyl)-AMP <=> Fumarate + AMP (R01083, EC 4.3.2.2). Catalysed by adenylosuccinate lyase: purB (RSAU_001795).
* L-Aspartate => N-Carbamoyl-L-aspartate. Carbamoyl phosphate + L-Aspartate <=> Orthophosphate + N-Carbamoyl-L-aspartate (R01397, EC 2.1.3.2). Catalysed by aspartate carbamoyltransferase catalytic subunit: pyrB (RSAU_001083).
* L-Aspartate => N-(L-Arginino)succinate. ATP + L-Citrulline + L-Aspartate <=> AMP + Diphosphate + N-(L-Arginino)succinate (R01954, EC 6.3.4.5). Catalysed by argininosuccinate synthase: argG (RSAU_000838).
* N-(L-Arginino)succinate => Fumarate. N-(L-Arginino)succinate <=> Fumarate + L-Arginine (R01086, EC 4.3.2.1). Catalysed by argininosuccinate lyase: argH (RSAU_000837).

Compounds on the reference map, across all species
Ammonia; Pyruvate; L-Glutamate; 2-Oxoglutarate; Oxaloacetate; L-Alanine; Succinate; L-Aspartate; L-Glutamine; Fumarate; L-Asparagine; Citrate; Carbamoyl phosphate; Succinate semialdehyde; 4-Aminobutanoate; D-Glucosamine 6-phosphate; D-Aspartate; N-Carbamoyl-L-aspartate; 2-Oxoglutaramate; N-Acetyl-L-aspartate; 2-Oxosuccinamate; 5-Phosphoribosylamine; N-(L-Arginino)succinate; N6-(1,2-Dicarboxyethyl)-AMP; (S)-1-Pyrroline-5-carboxylate; N-Acetylaspartylglutamate; beta-Citryl-L-glutamate; N-Acetylaspartylglutamylglutamate

Related pathways
* Glycolysis / Gluconeogenesis; Citrate cycle (TCA cycle); Arginine biosynthesis; Purine metabolism; Pyrimidine metabolism; Glycine, serine and threonine metabolism; Monobactam biosynthesis; Lysine biosynthesis; Arginine and proline metabolism; Histidine metabolism; beta-Alanine metabolism; Cyanoamino acid metabolism; D-Amino acid metabolism; Glutathione metabolism; Amino sugar and nucleotide sugar metabolism; Pyruvate metabolism; Glyoxylate and dicarboxylate metabolism; Butanoate metabolism; C5-Branched dibasic acid metabolism; Nicotinate and nicotinamide metabolism; Pantothenate and CoA biosynthesis; Porphyrin metabolism; Nitrogen metabolism
